# Biosynthesis of unsaturated fatty acids - Streptomyces sp. WP-1
KEGG pathway strw01040
Organism: Streptomyces sp. WP-1 (Prokaryotes > Bacteria > Actinomycetota > Streptomyces)
Derived from the reference map by orthology, which does not show that the pathway is active here.
Only part of this genome's gene assignments is listed here.
Class: Metabolism > Lipid metabolism

Reactions
(6Z,9Z,12Z,15Z,18Z,21Z)-Tetracosahexaenoyl-CoA => (2E,6Z,9Z,12Z,15Z,18Z,21Z)-Tetracosaheptaenoyl-CoA. (6Z,9Z,12Z,15Z,18Z,21Z)-Tetracosahexaenoyl-CoA + Oxygen <=> (2E,6Z,9Z,12Z,15Z,18Z,21Z)-Tetracosaheptaenoyl-CoA + Hydrogen peroxide (R07934, EC 1.3.3.6). Catalysed by acyl-CoA oxidase: QHG49_09875.
(6Z,9Z,12Z,15Z,18Z)-Tetracosapentaenoyl-CoA => (2E,6Z,9Z,12Z,15Z,18Z)-Tetracosahexaenoyl-CoA. (6Z,9Z,12Z,15Z,18Z)-Tetracosapentaenoyl-CoA + Oxygen <=> (2E,6Z,9Z,12Z,15Z,18Z)-Tetracosahexaenoyl-CoA + Hydrogen peroxide (R07950, EC 1.3.3.6). Catalysed by acyl-CoA oxidase: QHG49_09875.
